793_or_mb1_mdr_rdr_dp_mb2_lib_bz_fix (JorgeAEP/JorgeEspejel_MasterThesis): Riboflavin metabolism
Organism: an organism or community that the file does not name
3 reactions and 3 genes.
The model file names no subsystems; reactions are grouped by the subsystem or pathway that their identifiers have in BiGG, VMH, KEGG or MetaCyc, so a group may be only a fragment of its pathway.

1. Acid phosphatase (FMN) (ACP1_FMN), EC 3.1.3.102, 3.1.3.2
   FMN + H2O → Phosphate + Riboflavin  (cytosol)
   Genes: COIDJP_00492 or COIDJP_05528
   Rhea 35587, 35588; KEGG R00548; MetaNetX MNXR95393

2. GTP cyclohydrolase II (GTPCII)
   GTP + 3 H2O → 2 5 Diamino 6 hydroxy 4 5 phosphoribosylamino pyrimidine + Formate + 2 H+ + Diphosphate  (cytosol)
   Genes: COIDJP_03321
   MetaNetX MNXR100454

3. Diaminohydroxyphosphoribosylaminopyrimidine deaminase (DHPPDA)
   2 5 Diamino 6 hydroxy 4 5 phosphoribosylamino pyrimidine + H2O + H+ → 5-Amino-6-(5'-phosphoribosylamino)uracil + Ammonium  (cytosol)
   MetaNetX MNXR97430